One subsystem of blankName (saracardoso/Metabolic_Models), a genome-scale metabolic model of Homo sapiens: 8 reactions and 7 genes.

- L-carnitine [cytosol] + malonyl-carnitin [peroxisome] => L-carnitine [peroxisome] + malonyl-carnitin [cytosol]. MAR03027, no gene assigned. PMID 14598172, 18406340, 6361812, 8132483, 1735445, 1988962, 2351134, 2355017, 7892212. Closed in the default model.
- CoA + O-acetylcarnitine <=> acetyl-CoA + L-carnitine in the peroxisome. MAR03030 (EC 2.3.1.7), encoded by CRAT. PMID 2351134, 12562770, 14598172, 2351134, 6361812, 8132483.
- L-carnitine [cytosol] + L-octanoylcarnitine [peroxisome] <=> L-carnitine [peroxisome] + L-octanoylcarnitine [cytosol]. MAR03033, encoded by SLC25A20 or SLC25A29. PMID 14598172, 18406340, 6361812, 8132483, 1735445, 1988962, 2351134, 2355017, 7892212.
- CoA + L-octanoylcarnitine <=> L-carnitine + octanoyl-CoA in the peroxisome. MAR03034 (EC 2.3.1.137), encoded by CROT. PMID 1735445, 1988962, 2355017, 6361812, 7892212.
- L-carnitine [cytosol] + O-propanoylcarnitine [peroxisome] <=> L-carnitine [peroxisome] + O-propanoylcarnitine [cytosol]. MAR03035, encoded by SLC25A20 or SLC25A29.
- CoA + O-propanoylcarnitine <=> L-carnitine + propanoyl-CoA in the peroxisome. MAR03037 (EC 2.3.1.137), encoded by CRAT. PMID 2351134, 12562770.
- CoA + malonyl-carnitin => L-carnitine + malonyl-CoA in the peroxisome. MAR03028 (EC 2.3.1.21), encoded by CPT1A or CPT1C or CPT1B. PMID 1735445, 1988962, 2355017, 6361812, 7892212. Closed in the default model.
- L-carnitine [cytosol] + O-acetylcarnitine [peroxisome] => L-carnitine [peroxisome] + O-acetylcarnitine [cytosol]. MAR03029, encoded by CRAT. PMID 14598172, 1735445, 18406340, 1988962, 2351134, 2355017, 6361812, 7892212, 8132483. Closed in the default model.

Genes: CPT1A, CPT1C, CPT1B, CRAT, SLC25A20, SLC25A29, CROT

Subsystem: Carnitine shuttle (peroxisomal)